One subsystem of AGORA2 Campylobacter curvus 525 92, a genome-scale metabolic model of Campylobacter curvus 525 92, version 2.01: 22 reactions and 12 genes.

1. dihydroxy-acid dehydratase (2,3-dihydroxy-3-methylbutanoate), EC 4.2.1.9
   (R)-2,3-Dihydroxy-3-methylbutanoate => 3-methyl-2-oxobutanoate + H2O  (cytosol)
   Genes: 360105.8.21.peg
   MetaNetX MNXR68691

2. 3-methyl-2-oxobutanoate synthase, EC 2.3.3.13, 4.1.3.12
   3-Carboxy-3-hydroxy-4-methylpentanoate + CoA + H+ <=> 3-methyl-2-oxobutanoate + Acetyl-CoA + H2O  (cytosol)
   Genes: 360105.8.451.peg
   MetaNetX MNXR3135

3. Valine Transaminase, EC 2.6.1.42, 2.6.1.6
   2-Oxoglutarate + L-valine <=> 3-methyl-2-oxobutanoate + L-glutamate  (cytosol)
   Genes: 360105.8.239_18.peg
   KEGG R01214; MetaNetX MNXR96230

4. Isoleucine Transaminase, EC 2.6.1.42
   2-Oxoglutarate + L-isoleucine <=> 3-methyl-2-oxopentanoate + L-glutamate  (cytosol)
   Genes: 360105.8.239_18.peg
   Rhea 24804; KEGG R02199; MetaNetX MNXR96228

5. 2-oxoisovalerate dehydrogenase (acylating; 3-methyl-2-oxopentanoate), EC 1.2.1.25
   3-methyl-2-oxopentanoate + CoA + NAD+ => 2-methylbutanoyl-CoA(4-) + CO2 + NADH  (cytosol)
   MetaNetX MNXR79602

6. Leucine Transaminase, EC 2.6.1.42, 2.6.1.6, 2.6.1.67
   2-Oxoglutarate + L-leucine <=> 4-methyl-2-oxopentanoate + L-glutamate  (cytosol)
   Genes: 360105.8.239_18.peg
   Rhea 18324; KEGG R01090; MetaNetX MNXR96229

7. 2-oxoisovalerate dehydrogenase (acylating; 4-methyl-2-oxopentaoate), EC 1.2.1.25
   4-methyl-2-oxopentanoate + CoA + NAD+ <=> CO2 + Isovaleryl-CoA + NADH  (cytosol)
   MetaNetX MNXR3955

8. (2R,3S)-3-methylmalate:NAD+ oxidoreductase
   D-erythro-3-Methylmalate + NAD+ => 2-Oxobutanoate + CO2 + NADH  (cytosol)
   Genes: 360105.8.824.peg

9. (S)-2-Aceto-2-hydroxybutanoate pyruvate-lyase (carboxylating), EC 2.2.1.6
   2-Oxobutanoate + Hydroxy ethyl Thiamin diphosphate <=> (S)-2-Aceto-2-hydroxybutanoate + Thiamine diphosphate  (cytosol)
   Genes: 360105.8.967_6.peg or 360105.8.968_7.peg
   MetaNetX MNXR79679

10. (S)-2-Aceto-2-hydroxybutanoate isomerase, EC 1.1.1.86, 5.4.99.3
   (S)-2-Aceto-2-hydroxybutanoate <=> (R)-3-Hydroxy-3-methyl-2-oxopentanoate  (cytosol)
   Genes: 360105.10.peg.742
   MetaNetX MNXR76597

11. (R)-2,3-Dihydroxy-3-methylpentanoate:NADP+ oxidoreductase, EC 1.1.1.86
   (R)-2,3-Dihydroxy-3-methylpentanoate + NADP+ <=> (R)-3-Hydroxy-3-methyl-2-oxopentanoate + H+ + NADPH  (cytosol)
   Genes: 360105.10.peg.742
   MetaNetX MNXR83171

12. ketol-acid reductoisomerase (2-Acetolactate), EC 1.1.1.86
   (S)-2-Aceto-2-hydroxybutanoate + H+ + NADPH <=> (R)-2,3-Dihydroxy-3-methylpentanoate + NADP+  (cytosol)
   Genes: 360105.8.737.peg

13. Dihydroxy-acid dehydratase (2,3-dihydroxy-3-methylpentanoate), EC 4.2.1.9
   (R)-2,3-Dihydroxy-3-methylpentanoate => 3-methyl-2-oxopentanoate + H2O  (cytosol)
   Genes: 360105.8.21.peg
   MetaNetX MNXR79704

14. pyruvatethiamin diphosphate acetaldehydetransferase, EC 2.2.1.6
   H+ + Pyruvate + Thiamine diphosphate => CO2 + Hydroxy ethyl Thiamin diphosphate  (cytosol)
   Genes: 360105.10.peg.977 and 360105.10.peg.978
   MetaNetX MNXR73600

15. 2-Acetolactate pyruvate-lyase (carboxylating), EC 2.2.1.6
   (S)-2-Acetolactate + Thiamine diphosphate <=> Hydroxy ethyl Thiamin diphosphate + Pyruvate  (cytosol)
   Genes: 360105.8.967_6.peg or 360105.8.968_7.peg
   MetaNetX MNXR70454

16. 3-isopropylmalate dehydrogenase (EC 1.1.1.85)
   3-Carboxy-2-hydroxy-4-methylpentanoate + NAD+ <=> 3-Carboxy-4-methyl-2-oxopentanoate + H+ + NADH  (cytosol)
   Genes: 360105.8.824.peg
   MetaNetX MNXR3132

17. 2-Oxo-4-methyl-3-carboxypentanoate decarboxylation, EC 1.1.1.85
   3-Carboxy-4-methyl-2-oxopentanoate + H+ => 4-methyl-2-oxopentanoate + CO2  (cytosol)
   MetaNetX MNXR3962

18. 3-isopropylmalate dehydratase, EC 4.2.1.33
   3-Carboxy-2-hydroxy-4-methylpentanoate <=> 2-Isopropylmaleate + H2O  (cytosol)
   Genes: 360105.8.1796_15.peg or 360105.8.823_16.peg
   MetaNetX MNXR3134

19. 2-isopropylmalate hydratase, EC 4.2.1.33
   2-Isopropylmaleate + H2O <=> 3-Carboxy-3-hydroxy-4-methylpentanoate  (cytosol)
   Genes: 360105.8.1796_15.peg or 360105.8.823_16.peg
   MetaNetX MNXR3133

20. ketol-acid reductoisomerase (2,3-dihydroxy-3-methylbutanoate), EC 1.1.1.86
   (R)-2,3-Dihydroxy-3-methylbutanoate + NADP+ <=> (S)-2-Acetolactate + H+ + NADPH  (cytosol)
   Genes: 360105.8.737.peg
   MetaNetX MNXR69294

21. (S)-2-Acetolactate isomerase, EC 5.4.99.3, 1.1.1.86
   (S)-2-Acetolactate <=> 2-Oxo-3-hydroxyisovalerate  (cytosol)
   Genes: 360105.8.737.peg
   MetaNetX MNXR74397

22. ketol-acid reductoisomerase (2,3-dihydroxy-3-methylbutanoate), EC 1.1.1.86
   (R)-2,3-Dihydroxy-3-methylbutanoate + NADP+ <=> 2-Oxo-3-hydroxyisovalerate + H+ + NADPH  (cytosol)
   Genes: 360105.8.737.peg
   MetaNetX MNXR74267

Genes: 360105.10.peg.742, 360105.8.451.peg, 360105.8.967_6.peg, 360105.8.968_7.peg, 360105.10.peg.977, 360105.10.peg.978, 360105.8.737.peg, 360105.8.21.peg, 360105.8.239_18.peg, 360105.8.824.peg, 360105.8.1796_15.peg, 360105.8.823_16.peg

Subsystem: Valine, leucine, and isoleucine metabolism